Alternate carbon metabolism in Saccharomyces cerevisiae S288C
Subsystem of Model Exported from COBRA Toolbox (hongzhonglu/yeast_GEM_multi_omics_analysis), a genome-scale metabolic model of Saccharomyces cerevisiae S288C. It holds 13 reactions and 7 genes.

- H2O + 2-deoxy-D-glucose 6-phosphate ⇌ phosphate + 2-deoxy-D-glucose in the cytoplasm. 2-Deoxy-D-glucose 6-phosphate phosphohydrolase, encoded by DOG2 or DOG1. added after new annotation (PR #142)
- H2O + 4-nitrophenyl phosphate ⇌ H+ + phosphate + 4-nitrophenol in the cytoplasm. 4-nitrophenyl phosphate phosphohydrolase, encoded by PHO13. added after new annotation (PR #142)
- H2O + NAD + trans-3-Chloroallyl aldehyde ⇌ 2 H+ + NADH + trans-3-Chloroacrylic acid in the cytoplasm. Fatty aldehyde dehydrogenase HFD1 (EC 1.2.1.3), encoded by HFD1. added after new annotation (PR #142) | model.S(942,3664) curated (PR #222) | model.S(947,3664) curated (PR #222)
- H2O + NAD + cis-3-Chloroallyl aldehyde ⇌ 2 H+ + NADH + cis-3-Chloroacrylic acid in the cytoplasm. Fatty aldehyde dehydrogenase HFD1 (EC 1.2.1.3), encoded by HFD1. added after new annotation (PR #142) | model.S(942,3665) curated (PR #222) | model.S(947,3665) curated (PR #222)
- H2O + NAD + Chloroacetaldehyde ⇌ 2 H+ + NADH + Chloroacetic acid in the cytoplasm. Chloroacetaldehyde:NAD+ oxidoreductase, encoded by HFD1. added after new annotation (PR #142) | model.S(601,3666) curated (PR #222)
- H2O + NAD + Perillyl aldehyde ⇌ 2 H+ + NADH + Perillic acid in the cytoplasm. Aldehyde:NAD+ oxidoreductase, encoded by HFD1. added after new annotation (PR #142) | model.S(601,3667) curated (PR #222)
- H2O + methyl alpha-D-glucopyranoside ⇌ D-glucose + methanol in the cytoplasm. beta-glucosidase (methyl-alpha-D-glucoside), no gene assigned.
- D-arabinose + H+ + NADPH → NADP(+) + D-arabinitol in the cytoplasm. arabinose reductase (D-arabinose), no gene assigned. added after the Biolog update (PR #149); D-arabinose_C Source
- D-arabinose + NADP(+) → D-arabinono-1,4-lactone + H+ + NADPH in the cytoplasm. D-arabinose 1-dehydrogenase (NADP), encoded by ARA1.
- D-arabinono-1,4-lactone + oxygen → dehydro-D-arabinono-1,4-lactone + H+ + hydrogen peroxide in the cytoplasm. D-arabinono-1,4-lactone oxidase, encoded by ALO1. model.S(601,283) curated (PR #222) | rxnDirection curated (PR #227)
- acetate + H+ + Hydroquinone → H2O + 4-hydroxyphenyl acetate in the cytoplasm. Carboxylic ester hydrolases, no gene assigned. metabolites observed in metabolomics data (PR #156)
- H+ + 3-oxopropanoate → acetaldehyde + CO2 in the cytoplasm. 3-oxopropanoate carboxy-lyase, no gene assigned. metabolites observed in metabolomics data (PR #156)
- ATP + D-ribulose ⇌ ADP + D-ribulose 5-phosphate + H+ in the cytoplasm. D-ribulokinase, encoded by YDR109C. New rxns from databases curation (PR #304)